Pathway: Benzoate degradation - Curtobacterium sp. C1
KEGG pathway curz00362
Organism: Curtobacterium sp. C1 (Prokaryotes > Bacteria > Actinomycetota > Curtobacterium)
Genes are placed on KEGG's reference pathway by orthology. The organism may not use every step.
Only part of this genome's gene assignments is listed here.
Class: Metabolism > Xenobiotics biodegradation and metabolism

Reactions
* Catechol => 2-Hydroxymuconate semialdehyde. Catechol + Oxygen <=> 2-Hydroxymuconate semialdehyde (R00816, EC 1.13.11.2). Catalysed by catechol 2,3-dioxygenase: LQK89_02955.
* 3-Sulfocatechol => 2-Hydroxymuconate. 3-Sulfocatechol + Oxygen + H2O <=> 2-Hydroxymuconate + Sulfite (R07795, EC 1.13.11.2). Catalysed by catechol 2,3-dioxygenase: LQK89_02955.
